bin_45 (hariszaf/microbetag): Glycine, serine and threonine metabolism
Organism: an organism or community that the file does not name
5 reactions and 1 gene.
The model file names no subsystems; reactions are grouped by the subsystem or pathway that their identifiers have in BiGG, VMH, KEGG or MetaCyc, so a group may be only a fragment of its pathway.

- 5-10-Methylenetetrahydrofolate + H2O + Glycine <=> L-Serine + Tetrahydrofolate in the cytosol. 5,10-Methylenetetrahydrofolate:glycine hydroxymethyltransferase (EC 2.1.2.1), encoded by bin_45.peg.176.
- L-Serine + Homocysteine => (2R)-2-azaniumyl-4-{[(2R)-2-azaniumyl-2-carboxylatoethyl]sulfanyl}butanoate + H2O in the cytosol. L-serine hydro-lyase (adding homocysteine; L-cystathionine-forming) (EC 4.2.1.22), no gene assigned.
- H2O + (2R)-2-azaniumyl-4-{[(2R)-2-azaniumyl-2-carboxylatoethyl]sulfanyl}butanoate => NH3 + L-Cysteine + 2-Oxobutyrate in the cytosol. CYSTAGLY-RXN, no gene assigned.
- Glycine + H+ + Succinyl-CoA => CoA + CO2 + 5-Aminolevulinate in the cytosol. Succinyl-CoA:glycine C-succinyl-transferase(decarboxylating) (EC 2.3.1.37), no gene assigned.
- Glycine + Acetaldehyde => L-Threonine in the cytosol. L-threonine acetaldehyde-lyase (glycine-forming) (EC 4.1.2.5), no gene assigned.